SRR9274623.asm1 (Gibbons-Lab/2021_microbiome_course_data): Carbohydrates and related molecules
Organism: an organism or community that the file does not name
6 reactions and 4 genes.
The model file names no subsystems; reactions are grouped by the subsystem or pathway that their identifiers have in BiGG, VMH, KEGG or MetaCyc, so a group may be only a fragment of its pathway.

1. Alpha amylase (AAMYL_1), EC 3.2.1.1
   Starch → Dextrin  (extracellular space)
   Genes: k141_15_1

2. Arabinose reductase (ARABRr), EC 1.1.1.2, 1.1.1.21
   L-Arabinose + H+ + NADPH ⇌ L Arabinitol + NADP+  (cytosol)
   Genes: k141_23_60

3. Gluconokinase (GNKr), EC 2.7.1.12
   ATP + D Gluconate ⇌ 6-Phospho-D-gluconate + ADP + H+  (cytosol)

4. Methyl cis aconitase (MCA)
   2-Methylcitrate ⇌ Methylisocitrate  (cytosol)

5. Maltodextrin glucosidase  dextrin (MLTG6)
   Dextrin + 2 H2O → 2 D-Glucose  (cytosol)
   Genes: k141_36_52

6. Tartrate decarboxylase (TARTDC), EC 4.1.1.73
   H+ + L-tartrate → CO2 + (R)-Glycerate  (cytosol)
   Genes: k141_15_34